One subsystem of 286636.3 (emmamglass/PATHGENN), a genome-scale metabolic model of Streptococcus pyogenes MGAS10394: 6 reactions and 6 genes.
The model file names no subsystems; reactions are grouped by the subsystem or pathway that their identifiers have in BiGG, VMH, KEGG or MetaCyc, so a group may be only a fragment of its pathway.
Identifiers like spa:M6_Spy0088 are KEGG genes, often of other species, which seem to stand in for this genome's matching genes.

- Butanal + NAD + CoA <=> NADH + H+ + Butyryl-CoA in the cytosol. butanal dehydrogenase (EC 1.2.1.10, 1.2.1.57, 1.2.1.87), encoded by spa:M6_Spy0088.
- Butyryl-CoA + Acetate <=> Butyrate + Acetyl-CoA in the cytosol. Butanoyl-CoA:acetate CoA-transferase (EC 2.8.3.8), encoded by spa:M6_Spy1391 or spa:M6_Spy1392 or spa:M6_Spy0168 or spg:SpyM3_0109.
- (S,S)-2,3-Butanediol + NAD <=> NADH + H+ + ACTN in the cytosol. (S,S)-Butane-2,3-diol:NAD+ oxidoreductase (EC 1.1.1.76), encoded by spm:spyM18_0709.
- ACTN + NAD <=> DTYL + NADH + H+ in the cytosol. Acetoin:NAD+ oxidoreductase (EC 1.1.1.-, 1.1.1.304, 1.1.1.5), encoded by spm:spyM18_0709.
- (-)-acetoin + NAD <=> NADH + H+ + DTYL in the cytosol. (R)-Acetoin:NAD+ oxidoreductase (EC 1.1.1.303), encoded by spm:spyM18_0709.
- BDOH + NAD <=> NADH + H+ + ACTN in the cytosol. (R,R)-Butane-2,3-diol:NAD+ oxidoreductase (EC 1.1.1.4), encoded by spm:spyM18_0709.

Genes: spa:M6_Spy1391, spa:M6_Spy1392, spa:M6_Spy0168, spg:SpyM3_0109, spa:M6_Spy0088, spm:spyM18_0709

Subsystem: Butanoate metabolism